Cardiolipin Biosynthesis CL(i-13:0/a-21:0/i-22:0/18:2(9Z,11Z))[rac] (SMP0370776)

Organism: Homo sapiens
Category: Metabolite Pathway / Metabolic

Description:
Cardiolipin (CL) is an important component of the inner mitochondrial membrane where it constitutes about 20% of the total lipid composition. It is essential for the optimal function of numerous enzymes that are involved in mitochondrial energy metabolism (Wikipedia). Cardiolipin biosynthesis occurs mainly in the mitochondria, but there also exists an alternative synthesis route for CDP-diacylglycerol that takes place in the endoplasmic reticulum. This second route may supplement this pathway. All membrane-localized enzymes are coloured dark green in the image. First, dihydroxyacetone phosphate (or glycerone phosphate) from glycolysis is used by the cytosolic enzyme glycerol-3-phosphate dehydrogenase [NAD(+)] to synthesize sn-glycerol 3-phosphate. Second, the mitochondrial outer membrane enzyme glycerol-3-phosphate acyltransferase esterifies an acyl-group to the sn-1 position of sn-glycerol 3-phosphate to form 1-acyl-sn-glycerol 3-phosphate (lysophosphatidic acid or LPA). Third, the enzyme 1-acyl-sn-glycerol-3-phosphate acyltransferase converts LPA into phosphatidic acid (PA or 1,2-diacyl-sn-glycerol 3-phosphate) by esterifying an acyl-group to the sn-2 position of the glycerol backbone. PA is then transferred to the inner mitochondrial membrane to continue cardiolipin synthesis. Fourth, magnesium-dependent phosphatidate cytidylyltransferase catalyzes the conversion of PA into CDP-diacylglycerol. Fifth, CDP-diacylglycerol--glycerol-3-phosphate 3-phosphatidyltransferase synthesizes phosphatidylglycerophosphate (PGP). Sixth, phosphatidylglycerophosphatase and protein-tyrosine phosphatase dephosphorylates PGP to form phosphatidylglycerol (PG). Last, cardiolipin synthase catalyzes the synthesis of cardiolipin by transferring a phosphatidyl group from a second CDP-diacylglycerol to PG. It requires a divalent metal cation cofactor.

Proteins:
Glycerol-3-phosphate dehydrogenase [NAD(+)], cytoplasmic (GPD1, P21695); 1-Acyl-sn-glycerol-3-phosphate acyltransferase epsilon (AGPAT5, Q9NUQ2); Phosphatidate cytidylyltransferase 2 (CDS2, O95674); CDP-diacylglycerol--glycerol-3-phosphate 3-phosphatidyltransferase, mitochondrial (PGS1, Q32NB8); Phosphatidylglycerophosphatase and protein-tyrosine phosphatase 1 (PTPMT1, Q8WUK0); Cardiolipin synthase (CRLS1, Q9UJA2); Glycerol-3-phosphate acyltransferase

Genes in the diagram:
GPAM

Metabolites:
Anteisoheneicosanoyl-CoA; CDP-DG(i-13:0/a-21:0); CDP-DG(i-22:0/18:2(9Z,11Z)); Coenzyme A; Cytidine monophosphate; Cytidine triphosphate; Dihydroxyacetone phosphate; Glycerol 3-phosphate; Hydrogen Ion; Isotridecanoyl-CoA; LysoPA(i-13:0/0:0); NAD; NADH; PA(i-13:0/a-21:0); PG(16:0/16:0); PGP(i-13:0/a-21:0); Phosphate; Pyrophosphate; Water

Reactions among these elements:
1. Dihydroxyacetone phosphate + NADH => Glycerol 3-phosphate + NAD; catalyst: Glycerol-3-phosphate dehydrogenase [NAD(+)], cytoplasmic (GPD1)
2. Isotridecanoyl-CoA + Glycerol 3-phosphate => Coenzyme A + LysoPA(i-13:0/0:0); catalyst: Glycerol-3-phosphate acyltransferase (GPAM)
3. LysoPA(i-13:0/0:0) + Anteisoheneicosanoyl-CoA => PA(i-13:0/a-21:0) + Coenzyme A; catalyst: 1-Acyl-sn-glycerol-3-phosphate acyltransferase epsilon (AGPAT5)
4. Cytidine triphosphate + PA(i-13:0/a-21:0) => Pyrophosphate + CDP-DG(i-13:0/a-21:0); catalyst: Phosphatidate cytidylyltransferase 2 (CDS2)
5. CDP-DG(i-13:0/a-21:0) + Glycerol 3-phosphate => PGP(i-13:0/a-21:0) + Cytidine monophosphate; catalyst: CDP-diacylglycerol--glycerol-3-phosphate 3-phosphatidyltransferase, mitochondrial (PGS1)

References:
PMID 16678169, PMID 21173190, PMID 22409430, PMID 16460752, PMID 24549054, PMID 7772607, PMID 14702039, PMID 17974005